One subsystem of AGORA2 Escherichia coli KTE218, a genome-scale metabolic model of Escherichia coli KTE218, version 2.01: 5 reactions and 4 genes.

reaction | equation | compartment | EC | gene rule | PMID
UDP-apiose:apigenin 7-O-beta-D-glucoside 2-O-beta-D-apiofuranosyltransferase | Apigenin 7-O-beta-D-glucoside + UDP-apiose <-> Apigenin 7-O-[beta-D-apiosyl-(1->2)-beta-D-glucoside] + proton + UDP | cytosol | - | A17A_RS16950 | -
ATP:L-arabinose 1-phosphotransferase | L-arabinose + ATP <-> ADP + beta-L-Arabinose 1-phosphate | cytosol | - | WP_000144110.1 or A17A_RS22100 | -
a-galactosidase (melibiose) | Water + Melibiose -> D-Galactose + D-glucose | cytosol | 3.2.1.22 | A17A_RS20885 | -
a-galactosidase (stachyose) | Water + Stachyose <-> D-Galactose + Raffinose | cytosol | 3.2.1.22 | A17A_RS20885 | -
Raffinose galactohydrolase | Water + Raffinose -> D-Galactose + Sucrose | cytosol | 3.2.1.22 | A17A_RS20885 | -

Genes: A17A_RS16950, WP_000144110.1, A17A_RS22100, A17A_RS20885

Subsystem: Plant polysaccharide degradation